One subsystem of Lactobacillus plantarum strain Nizo2262 (Tjmoutinho/Lactobacillus), a genome-scale metabolic model of Lactiplantibacillus plantarum: 107 reactions and 114 genes.
The model file names no subsystems; reactions are grouped by the subsystem or pathway that their identifiers have in BiGG, VMH, KEGG or MetaCyc, so a group may be only a fragment of its pathway.

1. hydrogenase (ubiquinone-8: 2 protons), EC 1.18.99.1
   2 H+ [cytosol] + H2 [cytosol] + Ubiquinone-8 [cytosol] => 2 H+ [extracellular] + Ubiquinol-8 [cytosol]
   Genes: 1590_._236_._peg_._2897

2. L-methionine R-oxide transport via ABC system
   H2O [cytosol] + ATP [cytosol] + L-methionine R-oxide [extracellular] => ADP [cytosol] + Phosphate [cytosol] + H+ [cytosol] + L-methionine R-oxide [cytosol]
   Genes: (1590_._236_._peg_._1243 or 1590_._236_._peg_._1561 or 1590_._236_._peg_._173 or 1590_._236_._peg_._874) and (1590_._236_._peg_._1244 or 1590_._236_._peg_._1562 or 1590_._236_._peg_._171 or 1590_._236_._peg_._875)

3. Lead (Pb+2) ABC transporter
   H2O [cytosol] + ATP [cytosol] + Pb [cytosol] => ADP [cytosol] + Phosphate [cytosol] + H+ [cytosol] + Pb [extracellular]
   Genes: 1590_._236_._peg_._2361 or 1590_._236_._peg_._2735 or 1590_._236_._peg_._2763

4. glycine transport in/out via proton symport, EC 2.A.3.1.-
   Glycine [extracellular] + H+ [extracellular] <=> Glycine [cytosol] + H+ [cytosol]
   Genes: 1590_._236_._peg_._1183 or 1590_._236_._peg_._2755 or 1590_._236_._peg_._777

5. oligopeptide-transporting ATPase, EC 3.6.3.23, 3.A.1.5.-
   H2O [cytosol] + ATP [cytosol] + L-alanylglycine [extracellular] => ADP [cytosol] + Phosphate [cytosol] + H+ [cytosol] + L-alanylglycine [cytosol]
   Genes: 1590_._236_._peg_._2776 or 1590_._236_._peg_._2778 or 1590_._236_._peg_._2777 or (1590_._236_._peg_._1994 or 1590_._236_._peg_._2780 or 1590_._236_._peg_._300 or 1590_._236_._peg_._301 or 1590_._236_._peg_._392 or 1590_._236_._peg_._452 or 1590_._236_._peg_._472)

6. Dipeptide transport via ABC system (ala-thr), EC 3.A.1.5.-
   H2O [cytosol] + ATP [cytosol] + ala-L-Thr-L [extracellular] => ADP [cytosol] + Phosphate [cytosol] + H+ [cytosol] + ala-L-Thr-L [cytosol]
   Genes: 1590_._236_._peg_._2776 or 1590_._236_._peg_._2778 or 1590_._236_._peg_._2777 or (1590_._236_._peg_._1994 or 1590_._236_._peg_._2780 or 1590_._236_._peg_._300 or 1590_._236_._peg_._301 or 1590_._236_._peg_._392 or 1590_._236_._peg_._452 or 1590_._236_._peg_._472)

7. Dipeptide transport via ABC system (ala-glu), EC 3.A.1.5.-
   H2O [cytosol] + ATP [cytosol] + ala-L-glu-L [extracellular] => ADP [cytosol] + Phosphate [cytosol] + H+ [cytosol] + ala-L-glu-L [cytosol]
   Genes: 1590_._236_._peg_._2776 or 1590_._236_._peg_._2778 or 1590_._236_._peg_._2777 or (1590_._236_._peg_._1994 or 1590_._236_._peg_._2780 or 1590_._236_._peg_._300 or 1590_._236_._peg_._301 or 1590_._236_._peg_._392 or 1590_._236_._peg_._452 or 1590_._236_._peg_._472)

8. salicin transport via PEP:Pyr PTS
   Phosphoenolpyruvate [cytosol] + Salicin [extracellular] <=> Pyruvate [cytosol] + Salicin-6P [cytosol]
   Genes: (1590_._236_._peg_._2086 or 1590_._236_._peg_._2288 or 1590_._236_._peg_._2620 or 1590_._236_._peg_._2624) and (1590_._236_._peg_._2086 or 1590_._236_._peg_._2288 or 1590_._236_._peg_._2620 or 1590_._236_._peg_._2624) and (1590_._236_._peg_._2086 or 1590_._236_._peg_._2288 or 1590_._236_._peg_._2620 or 1590_._236_._peg_._2624 or 1590_._236_._peg_._3114) and 1590_._236_._peg_._931

9. D-glucosamine transport via PEP:Pyr PTS
   Phosphoenolpyruvate [cytosol] + GLUM [extracellular] <=> Pyruvate [cytosol] + D-Glucosamine phosphate [cytosol]
   Genes: 1590_._236_._peg_._931

10. D-fructose transport via PEP:Pyr PTS
   Phosphoenolpyruvate [cytosol] + D-Fructose [extracellular] <=> Pyruvate [cytosol] + D-fructose-1-phosphate [cytosol]
   Genes: 1590_._236_._peg_._829 and 1590_._236_._peg_._829 and 1590_._236_._peg_._829 and 1590_._236_._peg_._931

11. mannitol transport via PEP:Pyr PTS
   Phosphoenolpyruvate [cytosol] + D-Mannitol [extracellular] <=> Pyruvate [cytosol] + D-mannitol-1-phosphate [cytosol]
   Genes: 1590_._236_._peg_._270 and 1590_._236_._peg_._272 and 1590_._236_._peg_._272 and 1590_._236_._peg_._931

12. maltose transport via PEP:Pyr PTS
   Phosphoenolpyruvate [cytosol] + Maltose [extracellular] <=> Pyruvate [cytosol] + maltose-6-phosphate [cytosol]
   Genes: 1590_._236_._peg_._931

13. sucrose transport via PEP:Pyr PTS
   Phosphoenolpyruvate [cytosol] + Sucrose [extracellular] <=> Pyruvate [cytosol] + 6-Phosphosucrose [cytosol]
   Genes: (1590_._236_._peg_._2970 or 1590_._236_._peg_._312) and (1590_._236_._peg_._2970 or 1590_._236_._peg_._312) and 1590_._236_._peg_._931

14. Galactitol transport via PEP:Pyr PTS
   Phosphoenolpyruvate [cytosol] + Dulcose [extracellular] <=> Pyruvate [cytosol] + Galactitol 1-phosphate [cytosol]
   Genes: 1590_._236_._peg_._2601 and 1590_._236_._peg_._2602 and 1590_._236_._peg_._931

15. N-Acetyl-D-glucosamine transport via PEP:Pyr PTS
   Phosphoenolpyruvate [cytosol] + N-Acetyl-D-glucosamine [extracellular] <=> Pyruvate [cytosol] + N-Acetyl-D-glucosamine 6-phosphate [cytosol]
   Genes: (1590_._236_._peg_._1711 or 1590_._236_._peg_._2435) and (1590_._236_._peg_._1711 or 1590_._236_._peg_._2435) and 1590_._236_._peg_._931

16. arbutin transport via PEP:Pyr PTS
   Phosphoenolpyruvate [cytosol] + Ursin [extracellular] <=> Pyruvate [cytosol] + Arbutin-6P [cytosol]
   Genes: (1590_._236_._peg_._2086 or 1590_._236_._peg_._2288 or 1590_._236_._peg_._2620 or 1590_._236_._peg_._2624) and (1590_._236_._peg_._2086 or 1590_._236_._peg_._2288 or 1590_._236_._peg_._2620 or 1590_._236_._peg_._2624) and (1590_._236_._peg_._2086 or 1590_._236_._peg_._2288 or 1590_._236_._peg_._2620 or 1590_._236_._peg_._2624 or 1590_._236_._peg_._3114) and 1590_._236_._peg_._931

17. D-sorbitol transport via PEP:Pyr PTS
   Phosphoenolpyruvate [cytosol] + Sorbitol [extracellular] <=> Pyruvate [cytosol] + Sorbitol 6-phosphate [cytosol]
   Genes: 1590_._236_._peg_._499 and 1590_._236_._peg_._501 and 1590_._236_._peg_._931

18. D-mannose transport via PEP:Pyr PTS
   Phosphoenolpyruvate [cytosol] + D-Mannose [extracellular] <=> Pyruvate [cytosol] + D-mannose-6-phosphate [cytosol]
   Genes: 1590_._236_._peg_._552 or ((1590_._236_._peg_._550 or 1590_._236_._peg_._555 or 1590_._236_._peg_._556) and (1590_._236_._peg_._550 or 1590_._236_._peg_._555 or 1590_._236_._peg_._556) and 1590_._236_._peg_._551 and 1590_._236_._peg_._931)

19. D-glucose transport via PEP:Pyr PTS
   D-Glucose [extracellular] + Phosphoenolpyruvate [cytosol] <=> Pyruvate [cytosol] + D-glucose-6-phosphate [cytosol]
   Genes: 1590_._236_._peg_._931

20. trehalose transport via PEP:Pyr PTS
   Phosphoenolpyruvate [cytosol] + TRHL [extracellular] <=> Pyruvate [cytosol] + Trehalose 6-phosphate [cytosol]
   Genes: (1590_._236_._peg_._242 or 1590_._236_._peg_._243 or 1590_._236_._peg_._2988) and (1590_._236_._peg_._242 or 1590_._236_._peg_._243 or 1590_._236_._peg_._2988) and 1590_._236_._peg_._931

21. cellobiose transport via PEP:Pyr PTS
   Phosphoenolpyruvate [cytosol] + CELB [extracellular] <=> Pyruvate [cytosol] + cellobiose 6-phoshate [cytosol]
   Genes: ((1590_._236_._peg_._1910 or 1590_._236_._peg_._3113) and (1590_._236_._peg_._226 or 1590_._236_._peg_._2398 or 1590_._236_._peg_._259 or 1590_._236_._peg_._2629 or 1590_._236_._peg_._2874 or 1590_._236_._peg_._3115 or 1590_._236_._peg_._86 or 1590_._236_._peg_._89)) or (1590_._236_._peg_._1911 or 1590_._236_._peg_._2399 or 1590_._236_._peg_._3114)

22. Cadmium-translocating P-type ATPase, EC 3.6.3.3, 3.6.3.46, 3.A.3.-.-
   H2O [cytosol] + ATP [cytosol] + Cd2+ [cytosol] => ADP [cytosol] + Phosphate [cytosol] + H+ [cytosol] + Cd2+ [extracellular]
   Genes: 1590_._236_._peg_._2361 or 1590_._236_._peg_._2735 or 1590_._236_._peg_._2763

23. ATP phosphohydrolase (glycerol-3-phosphate-importing), EC 3.6.3.20, 7.6.2.j
   H2O [cytosol] + ATP [cytosol] + Glycerol-3-phosphate [extracellular] => ADP [cytosol] + Phosphate [cytosol] + H+ [cytosol] + Glycerol-3-phosphate [cytosol]
   Genes: 1590_._236_._peg_._3063 or 1590_._236_._peg_._3062

24. H2Ot5
   H2O [cytosol] => H2O [extracellular]

25. Na+/glutamate symport
   L-Glutamate [extracellular] + Na+ [extracellular] <=> L-Glutamate [cytosol] + Na+ [cytosol]
   Genes: 1590_._236_._peg_._916

26. L-arabinose transport via proton symport
   H+ [extracellular] + L-Arabinose [extracellular] <=> H+ [cytosol] + L-Arabinose [cytosol]
   Genes: 1590_._236_._peg_._2592

27. oligopeptide-transporting ATPase, EC 3.6.3.23, 3.A.1.5.-
   H2O [cytosol] + ATP [cytosol] + Cys-Gly [extracellular] => ADP [cytosol] + Phosphate [cytosol] + H+ [cytosol] + Cys-Gly [cytosol]
   Genes: 1590_._236_._peg_._2776 or 1590_._236_._peg_._2778 or 1590_._236_._peg_._2777 or (1590_._236_._peg_._1994 or 1590_._236_._peg_._2780 or 1590_._236_._peg_._300 or 1590_._236_._peg_._301 or 1590_._236_._peg_._392 or 1590_._236_._peg_._452 or 1590_._236_._peg_._472)

28. D-gluconate transport via proton symport, reversible
   H+ [extracellular] + GLCN [extracellular] <=> H+ [cytosol] + GLCN [cytosol]
   Genes: 1590_._236_._peg_._2792

29. Ammonia transport via diffusion
   NH3 [extracellular] <=> NH3 [cytosol]
   Genes: 1590_._236_._peg_._161

30. iron (II) transport via ABC system
   H2O [cytosol] + ATP [cytosol] + Fe2+ [extracellular] => ADP [cytosol] + Phosphate [cytosol] + H+ [cytosol] + Fe2+ [cytosol]
   Genes: 1590_._236_._peg_._1466

31. oligopeptide-transporting ATPase, EC 3.6.3.23, 3.A.1.5.-
   H2O [cytosol] + ATP [cytosol] + Gly-Met [extracellular] => ADP [cytosol] + Phosphate [cytosol] + H+ [cytosol] + Gly-Met [cytosol]
   Genes: 1590_._236_._peg_._2776 or 1590_._236_._peg_._2778 or 1590_._236_._peg_._2777 or (1590_._236_._peg_._1994 or 1590_._236_._peg_._2780 or 1590_._236_._peg_._300 or 1590_._236_._peg_._301 or 1590_._236_._peg_._392 or 1590_._236_._peg_._452 or 1590_._236_._peg_._472)

32. phosphate-transporting ATPase, EC 3.6.3.27, 3.A.1.7.-, 7.3.2.1
   H2O [cytosol] + ATP [cytosol] + Phosphate [extracellular] <=> ADP [cytosol] + 2 Phosphate [cytosol] + H+ [cytosol]
   Genes: (1590_._236_._peg_._1944 or 1590_._236_._peg_._1954) and (1590_._236_._peg_._1957 or 1590_._236_._peg_._1958) and 1590_._236_._peg_._1955 and 1590_._236_._peg_._1956

33. nonpolar-amino-acid-transporting ATPase, EC 3.6.3.22
   H2O [cytosol] + ATP [cytosol] + L-Methionine [extracellular] => ADP [cytosol] + Phosphate [cytosol] + L-Methionine [cytosol] + H+ [cytosol]
   Genes: (1590_._236_._peg_._1243 or 1590_._236_._peg_._1561 or 1590_._236_._peg_._173 or 1590_._236_._peg_._874) and (1590_._236_._peg_._1244 or 1590_._236_._peg_._1562 or 1590_._236_._peg_._171 or 1590_._236_._peg_._875)

34. cytochrome oxidase bo3 (ubiquinol-8: 2.5 protons)
   0.5 O2 [cytosol] + 2.5 H+ [cytosol] + Ubiquinol-8 [cytosol] => H2O [cytosol] + 2.5 H+ [extracellular] + Ubiquinone-8 [cytosol]
   Genes: 1590_._236_._peg_._2896 and 1590_._236_._peg_._2897

35. Choline ABC transport
   H2O [cytosol] + ATP [cytosol] + Choline sulfate [extracellular] => ADP [cytosol] + Phosphate [cytosol] + H+ [cytosol] + Choline sulfate [cytosol]
   Genes: 1590_._236_._peg_._1370

36. zinc transport via ABC system, EC 3.A.1.15.-, 7.2.2.s
   H2O [cytosol] + ATP [cytosol] + Zn2+ [extracellular] => ADP [cytosol] + Phosphate [cytosol] + Zn2+ [cytosol] + H+ [cytosol]
   Genes: 1590_._236_._peg_._64

37. choline transport via ABC system
   H2O [cytosol] + ATP [cytosol] + Choline [extracellular] => ADP [cytosol] + Phosphate [cytosol] + H+ [cytosol] + Choline [cytosol]
   Genes: 1590_._236_._peg_._1370

38. oligopeptide-transporting ATPase, EC 3.6.3.23, 3.A.1.5.-
   H2O [cytosol] + ATP [cytosol] + ala-L-asp-L [extracellular] => ADP [cytosol] + Phosphate [cytosol] + H+ [cytosol] + ala-L-asp-L [cytosol]
   Genes: 1590_._236_._peg_._2776 or 1590_._236_._peg_._2778 or 1590_._236_._peg_._2777 or (1590_._236_._peg_._1994 or 1590_._236_._peg_._2780 or 1590_._236_._peg_._300 or 1590_._236_._peg_._301 or 1590_._236_._peg_._392 or 1590_._236_._peg_._452 or 1590_._236_._peg_._472)

39. Gly-Phe ABC transporters, EC 3.A.1.5.-
   H2O [cytosol] + ATP [cytosol] + Gly-Phe [extracellular] => ADP [cytosol] + Phosphate [cytosol] + H+ [cytosol] + Gly-Phe [cytosol]
   Genes: 1590_._236_._peg_._2776 or 1590_._236_._peg_._2778 or 1590_._236_._peg_._2777 or (1590_._236_._peg_._1994 or 1590_._236_._peg_._2780 or 1590_._236_._peg_._300 or 1590_._236_._peg_._301 or 1590_._236_._peg_._392 or 1590_._236_._peg_._452 or 1590_._236_._peg_._472)

40. D-serine transport via proton symport, EC 2.A.3.1.-
   H+ [extracellular] + D-Serine [extracellular] <=> H+ [cytosol] + D-Serine [cytosol]
   Genes: 1590_._236_._peg_._1183 or 1590_._236_._peg_._2755 or 1590_._236_._peg_._777

41. SERt2, EC 2.A.42.-.-
   L-Serine [extracellular] + H+ [extracellular] <=> L-Serine [cytosol] + H+ [cytosol]
   Genes: (1590_._236_._peg_._1183 or 1590_._236_._peg_._2755 or 1590_._236_._peg_._777) or 1590_._236_._peg_._45

42. D-xylose transport in via proton symport
   H+ [extracellular] + Xylose [extracellular] <=> H+ [cytosol] + Xylose [cytosol]
   Genes: 1590_._236_._peg_._2592 or (1590_._236_._peg_._182 or 1590_._236_._peg_._2163)

43. ferrichrome transport via ABC system
   H2O [cytosol] + ATP [cytosol] + Ferrichrome [extracellular] => ADP [cytosol] + Phosphate [cytosol] + H+ [cytosol] + Ferrichrome [cytosol]
   Genes: 1590_._236_._peg_._2314

44. D-methionine transport via ABC system, EC 7.4.2.j
   H2O [cytosol] + ATP [cytosol] + D-Methionine [extracellular] => ADP [cytosol] + Phosphate [cytosol] + H+ [cytosol] + D-Methionine [cytosol]
   Genes: (1590_._236_._peg_._1243 or 1590_._236_._peg_._1561 or 1590_._236_._peg_._173 or 1590_._236_._peg_._874) and (1590_._236_._peg_._1244 or 1590_._236_._peg_._1562 or 1590_._236_._peg_._171 or 1590_._236_._peg_._875)

45. Butyro-betaine ABC transport
   H2O [cytosol] + ATP [cytosol] + Butyro-betaine [extracellular] => ADP [cytosol] + Phosphate [cytosol] + H+ [cytosol] + Butyro-betaine [cytosol]
   Genes: 1590_._236_._peg_._145 and 1590_._236_._peg_._146 and 1590_._236_._peg_._146

46. Gly-Cys ABC transporters, EC 3.A.1.5.-
   H2O [cytosol] + ATP [cytosol] + Gly-Cys [extracellular] => ADP [cytosol] + Phosphate [cytosol] + H+ [cytosol] + Gly-Cys [cytosol]
   Genes: 1590_._236_._peg_._2776 or 1590_._236_._peg_._2778 or 1590_._236_._peg_._2777 or (1590_._236_._peg_._1994 or 1590_._236_._peg_._2780 or 1590_._236_._peg_._300 or 1590_._236_._peg_._301 or 1590_._236_._peg_._392 or 1590_._236_._peg_._452 or 1590_._236_._peg_._472)

47. Xanthine ion-coupled transport, EC 2.A.40.-.-
   H+ [extracellular] + XAN [extracellular] <=> H+ [cytosol] + XAN [cytosol]
   Genes: 1590_._236_._peg_._1848

48. oligopeptide-transporting ATPase, EC 3.6.3.23, 3.A.1.5.-
   H2O [cytosol] + ATP [cytosol] + Gly-Gln [extracellular] => ADP [cytosol] + Phosphate [cytosol] + H+ [cytosol] + Gly-Gln [cytosol]
   Genes: 1590_._236_._peg_._2776 or 1590_._236_._peg_._2778 or 1590_._236_._peg_._2777 or (1590_._236_._peg_._1994 or 1590_._236_._peg_._2780 or 1590_._236_._peg_._300 or 1590_._236_._peg_._301 or 1590_._236_._peg_._392 or 1590_._236_._peg_._452 or 1590_._236_._peg_._472)

49. allantoin transport in via proton symport
   H+ [extracellular] + Allantoin [extracellular] <=> H+ [cytosol] + Allantoin [cytosol]
   Genes: 1590_._236_._peg_._2727

50. riboflavin transport in via proton symport
   H+ [extracellular] + Riboflavin [extracellular] <=> H+ [cytosol] + Riboflavin [cytosol]
   Genes: 1590_._236_._peg_._1119

51. D-alanine transport via proton symport, EC 2.A.3.1.-
   H+ [extracellular] + D-Alanine [extracellular] <=> H+ [cytosol] + D-Alanine [cytosol]
   Genes: (1590_._236_._peg_._1183 or 1590_._236_._peg_._2755 or 1590_._236_._peg_._777) or (1590_._236_._peg_._1183 or 1590_._236_._peg_._2755 or 1590_._236_._peg_._777)

52. D-galactose transport in via proton symport
   H+ [extracellular] + Galactose [extracellular] <=> H+ [cytosol] + Galactose [cytosol]
   Genes: 1590_._236_._peg_._2592

53. cytosine transport in via proton symport
   H+ [extracellular] + Cytosine [extracellular] <=> H+ [cytosol] + Cytosine [cytosol]
   Genes: 1590_._236_._peg_._2727

54. Na+/malate symporter
   L-Malate [extracellular] + Na+ [extracellular] <=> L-Malate [cytosol] + Na+ [cytosol]
   Genes: 1590_._236_._peg_._2263 or 1590_._236_._peg_._423

55. a-ketoglutarate/malate translocator, extracellular
   2-Oxoglutarate [cytosol] + L-Malate [extracellular] <=> 2-Oxoglutarate [extracellular] + L-Malate [cytosol]
   Genes: 1590_._236_._peg_._2252

56. Transport of a-ketoglutarate, extracellular, EC 2.A.1.6.-
   2-Oxoglutarate [extracellular] + H+ [extracellular] <=> 2-Oxoglutarate [cytosol] + H+ [cytosol]
   Genes: 1590_._236_._peg_._2263 or 1590_._236_._peg_._423

57. Maltose permease MAL31, EC 2.A.56.-.-
   H+ [extracellular] + L-Malate [extracellular] <=> H+ [cytosol] + L-Malate [cytosol]
   Genes: 1590_._236_._peg_._2263 or 1590_._236_._peg_._423

58. Thiamine transporter
   H+ [extracellular] + Thiamin [extracellular] <=> H+ [cytosol] + Thiamin [cytosol]
   Genes: 1590_._236_._peg_._2727

59. L-lactate reversible transport via proton symport
   H+ [extracellular] + L-Lactate [extracellular] <=> H+ [cytosol] + L-Lactate [cytosol]
   Genes: 1590_._236_._peg_._1180

60. L-lysine reversible transport via proton symport
   L-Lysine [extracellular] + H+ [extracellular] <=> L-Lysine [cytosol] + H+ [cytosol]
   Genes: 1590_._236_._peg_._2189

61. Glycine betaine transport via ABC system, EC 3.A.1.12.-
   H2O [cytosol] + ATP [cytosol] + BET [extracellular] => ADP [cytosol] + Phosphate [cytosol] + H+ [cytosol] + BET [cytosol]
   Genes: (1590_._236_._peg_._145 and 1590_._236_._peg_._146 and 1590_._236_._peg_._146) or 1590_._236_._peg_._145

62. Gly-Try ABC transporters, EC 3.A.1.5.-
   H2O [cytosol] + ATP [cytosol] + Gly-Tyr [extracellular] => ADP [cytosol] + Phosphate [cytosol] + H+ [cytosol] + Gly-Tyr [cytosol]
   Genes: 1590_._236_._peg_._2776 or 1590_._236_._peg_._2778 or 1590_._236_._peg_._2777 or (1590_._236_._peg_._1994 or 1590_._236_._peg_._2780 or 1590_._236_._peg_._300 or 1590_._236_._peg_._301 or 1590_._236_._peg_._392 or 1590_._236_._peg_._452 or 1590_._236_._peg_._472)

63. ATP phosphohydrolase (ferric-ion-transporting), EC 3.6.3.30, 7.2.2.e
   H2O [cytosol] + ATP [cytosol] + fe3 [extracellular] => ADP [cytosol] + Phosphate [cytosol] + H+ [cytosol] + fe3 [cytosol]

64. Proton sodium antiport
   H+ [cytosol] + Na+ [extracellular] <=> H+ [extracellular] + Na+ [cytosol]
   Genes: (1590_._236_._peg_._120 or 1590_._236_._peg_._909) or (1590_._236_._peg_._1767 or 1590_._236_._peg_._1821 or 1590_._236_._peg_._2023 or 1590_._236_._peg_._2101) or (1590_._236_._peg_._1767 or 1590_._236_._peg_._1821 or 1590_._236_._peg_._2023 or 1590_._236_._peg_._2101)

65. manganese transport in via proton symport, EC 2.A.55.-.-
   Mn2+ [extracellular] + H+ [extracellular] => Mn2+ [cytosol] + H+ [cytosol]
   Genes: 1590_._236_._peg_._236 or 1590_._236_._peg_._2414 or 1590_._236_._peg_._899

66. cobalt transport in/out via permease (no H+)
   Co2+ [cytosol] <=> Co2+ [extracellular]
   Genes: 1590_._236_._peg_._649

67. arsenobetaine transport in via ABC system
   H2O [cytosol] + ATP [cytosol] + ARSENOBETAINE [extracellular] => ADP [cytosol] + Phosphate [cytosol] + H+ [cytosol] + ARSENOBETAINE [cytosol]
   Genes: 1590_._236_._peg_._145 and 1590_._236_._peg_._146 and 1590_._236_._peg_._146

68. L-methionine S-oxide transport via ABC system
   H2O [cytosol] + ATP [cytosol] + L-Methionine S-oxide [extracellular] => ADP [cytosol] + Phosphate [cytosol] + H+ [cytosol] + L-Methionine S-oxide [cytosol]
   Genes: (1590_._236_._peg_._1243 or 1590_._236_._peg_._1561 or 1590_._236_._peg_._173 or 1590_._236_._peg_._874) and (1590_._236_._peg_._1244 or 1590_._236_._peg_._1562 or 1590_._236_._peg_._171 or 1590_._236_._peg_._875)

69. Mercury (Hg+2) ABC transporter
   H2O [cytosol] + ATP [cytosol] + Hg2+ [cytosol] => ADP [cytosol] + Phosphate [cytosol] + H+ [cytosol] + Hg2+ [extracellular]
   Genes: 1590_._236_._peg_._2361 or 1590_._236_._peg_._2735 or 1590_._236_._peg_._2763

70. oligopeptide-transporting ATPase, EC 3.6.3.23, 3.A.1.5.-
   H2O [cytosol] + ATP [cytosol] + Ala-Leu [extracellular] => ADP [cytosol] + Phosphate [cytosol] + H+ [cytosol] + Ala-Leu [cytosol]
   Genes: 1590_._236_._peg_._2776 or 1590_._236_._peg_._2778 or 1590_._236_._peg_._2777 or (1590_._236_._peg_._1994 or 1590_._236_._peg_._2780 or 1590_._236_._peg_._300 or 1590_._236_._peg_._301 or 1590_._236_._peg_._392 or 1590_._236_._peg_._452 or 1590_._236_._peg_._472)

71. oligopeptide-transporting ATPase, EC 3.6.3.23
   H2O [cytosol] + ATP [cytosol] + gly-asp-L [extracellular] => ADP [cytosol] + Phosphate [cytosol] + H+ [cytosol] + gly-asp-L [cytosol]
   Genes: 1590_._236_._peg_._2776 or 1590_._236_._peg_._2778 or 1590_._236_._peg_._2777 or (1590_._236_._peg_._1994 or 1590_._236_._peg_._2780 or 1590_._236_._peg_._300 or 1590_._236_._peg_._301 or 1590_._236_._peg_._392 or 1590_._236_._peg_._452 or 1590_._236_._peg_._472)

72. cytochrome oxidase bd (menaquinol-8: 2 protons)
   0.5 O2 [cytosol] + 2 H+ [cytosol] + Menaquinol 8 [cytosol] => H2O [cytosol] + 2 H+ [extracellular] + Menaquinone 8 [cytosol]
   Genes: 1590_._236_._peg_._2897 or 1590_._236_._peg_._2896

73. monosaccharide-transporting ATPase, EC 3.6.3.17
   H2O [cytosol] + ATP [cytosol] + D-Ribose [extracellular] => ADP [cytosol] + Phosphate [cytosol] + H+ [cytosol] + D-Ribose [cytosol]
   Genes: 1590_._236_._peg_._495

74. Hypoxanthine ion-coupled transport
   H+ [extracellular] + HYXN [extracellular] <=> H+ [cytosol] + HYXN [cytosol]
   Genes: 1590_._236_._peg_._1850 or 1590_._236_._peg_._2054

75. Crotono-betaine ABC transport
   H2O [cytosol] + ATP [cytosol] + crotonobetaine [extracellular] => ADP [cytosol] + Phosphate [cytosol] + H+ [cytosol] + crotonobetaine [cytosol]
   Genes: 1590_._236_._peg_._145 and 1590_._236_._peg_._146 and 1590_._236_._peg_._146

76. Dipeptide transport via ABC system (gly-pro-L), EC 3.A.1.5.-
   H2O [cytosol] + ATP [cytosol] + gly-pro-L [extracellular] => ADP [cytosol] + Phosphate [cytosol] + H+ [cytosol] + gly-pro-L [cytosol]
   Genes: 1590_._236_._peg_._2776 or 1590_._236_._peg_._2778 or 1590_._236_._peg_._2777 or (1590_._236_._peg_._1994 or 1590_._236_._peg_._2780 or 1590_._236_._peg_._300 or 1590_._236_._peg_._301 or 1590_._236_._peg_._392 or 1590_._236_._peg_._452 or 1590_._236_._peg_._472)

77. Gly-Leu ABC transporters, EC 3.A.1.5.-
   H2O [cytosol] + ATP [cytosol] + Gly-Leu [extracellular] => ADP [cytosol] + Phosphate [cytosol] + H+ [cytosol] + Gly-Leu [cytosol]
   Genes: 1590_._236_._peg_._2776 or 1590_._236_._peg_._2778 or 1590_._236_._peg_._2777 or (1590_._236_._peg_._1994 or 1590_._236_._peg_._2780 or 1590_._236_._peg_._300 or 1590_._236_._peg_._301 or 1590_._236_._peg_._392 or 1590_._236_._peg_._452 or 1590_._236_._peg_._472)

78. Biotin ABC transporter
   H2O [cytosol] + ATP [cytosol] + BIOT [extracellular] => ADP [cytosol] + Phosphate [cytosol] + H+ [cytosol] + BIOT [cytosol]
   Genes: 1590_._236_._peg_._177

79. ABC-type manganese permease complex, EC 3.6.3.35, 3.A.1.15.-, 7.2.2.c
   H2O [cytosol] + ATP [cytosol] + Mn2+ [extracellular] => ADP [cytosol] + Phosphate [cytosol] + Mn2+ [cytosol] + H+ [cytosol]
   Genes: 1590_._236_._peg_._2258 and 1590_._236_._peg_._2259 and 1590_._236_._peg_._2260

80. O2 transport via diffusion
   O2 [extracellular] <=> O2 [cytosol]

81. Dipeptide transport via ABC system (gly-glu)
   H2O [cytosol] + ATP [cytosol] + gly-glu-L [extracellular] => ADP [cytosol] + Phosphate [cytosol] + H+ [cytosol] + gly-glu-L [cytosol]
   Genes: 1590_._236_._peg_._2776 or 1590_._236_._peg_._2778 or 1590_._236_._peg_._2777 or (1590_._236_._peg_._1994 or 1590_._236_._peg_._2780 or 1590_._236_._peg_._300 or 1590_._236_._peg_._301 or 1590_._236_._peg_._392 or 1590_._236_._peg_._452 or 1590_._236_._peg_._472)

82. oligopeptide-transporting ATPase, EC 3.6.3.23, 3.A.1.5.-
   H2O [cytosol] + ATP [cytosol] + Ala-Gln [extracellular] => ADP [cytosol] + Phosphate [cytosol] + H+ [cytosol] + Ala-Gln [cytosol]
   Genes: 1590_._236_._peg_._2776 or 1590_._236_._peg_._2778 or 1590_._236_._peg_._2777 or (1590_._236_._peg_._1994 or 1590_._236_._peg_._2780 or 1590_._236_._peg_._300 or 1590_._236_._peg_._301 or 1590_._236_._peg_._392 or 1590_._236_._peg_._452 or 1590_._236_._peg_._472)

83. Uracil permease, EC 2.A.40.-.-
   H+ [extracellular] + Uracil [extracellular] <=> H+ [cytosol] + Uracil [cytosol]
   Genes: 1590_._236_._peg_._2727 or 1590_._236_._peg_._1579

84. ATP phosphohydrolase (polar-amino-acid-importing), EC 3.6.3.21, 7.4.2.1
   H2O [cytosol] + ATP [cytosol] + L-Glutamine [extracellular] => ADP [cytosol] + Phosphate [cytosol] + L-Glutamine [cytosol] + H+ [cytosol]
   Genes: 1590_._236_._peg_._2080

85. Dipeptide transport via ABC system (met-ala), EC 3.A.1.5.-
   H2O [cytosol] + ATP [cytosol] + met-L-ala-L [extracellular] => ADP [cytosol] + Phosphate [cytosol] + H+ [cytosol] + met-L-ala-L [cytosol]
   Genes: 1590_._236_._peg_._2776 or 1590_._236_._peg_._2778 or 1590_._236_._peg_._2777 or (1590_._236_._peg_._1994 or 1590_._236_._peg_._2780 or 1590_._236_._peg_._300 or 1590_._236_._peg_._301 or 1590_._236_._peg_._392 or 1590_._236_._peg_._452 or 1590_._236_._peg_._472)

86. Dipeptide transport via ABC system (gly-asn), EC 3.A.1.5.-
   H2O [cytosol] + ATP [cytosol] + gly-asn-L [extracellular] => ADP [cytosol] + Phosphate [cytosol] + H+ [cytosol] + gly-asn-L [cytosol]
   Genes: 1590_._236_._peg_._2776 or 1590_._236_._peg_._2778 or 1590_._236_._peg_._2777 or (1590_._236_._peg_._1994 or 1590_._236_._peg_._2780 or 1590_._236_._peg_._300 or 1590_._236_._peg_._301 or 1590_._236_._peg_._392 or 1590_._236_._peg_._452 or 1590_._236_._peg_._472)

87. Potassium uptake, EC 1.A.1.-.-
   K+ [extracellular] <=> K+ [cytosol]
   Genes: 1590_._236_._peg_._729

88. oligopeptide-transporting ATPase, EC 3.6.3.23, 3.A.1.5.-
   H2O [cytosol] + ATP [cytosol] + Ala-His [extracellular] => ADP [cytosol] + Phosphate [cytosol] + H+ [cytosol] + Ala-His [cytosol]
   Genes: 1590_._236_._peg_._2776 or 1590_._236_._peg_._2778 or 1590_._236_._peg_._2777 or (1590_._236_._peg_._1994 or 1590_._236_._peg_._2780 or 1590_._236_._peg_._300 or 1590_._236_._peg_._301 or 1590_._236_._peg_._392 or 1590_._236_._peg_._452 or 1590_._236_._peg_._472)

89. thiamine transport via ABC system, EC 7.6.2.p
   H2O [cytosol] + ATP [cytosol] + Thiamin [extracellular] => ADP [cytosol] + Phosphate [cytosol] + H+ [cytosol] + Thiamin [cytosol]
   Genes: 1590_._236_._peg_._284 and 1590_._236_._peg_._285

90. CO2 transporter via diffusion
   CO2 [extracellular] <=> CO2 [cytosol]

91. Menaquinone transport
   Menaquinone 7 [extracellular] => Menaquinone 7 [cytosol]

92. Branched chain amino acid:H+ symporter (Isoleucine)
   H+ [extracellular] + L-Isoleucine [extracellular] => H+ [cytosol] + L-Isoleucine [cytosol]

93. Pantothenate sodium symporter
   PAN [extracellular] + Na+ [extracellular] => PAN [cytosol] + Na+ [cytosol]

94. Heme transport via ABC system
   H2O [cytosol] + ATP [cytosol] + Heme [extracellular] => ADP [cytosol] + Phosphate [cytosol] + Heme [cytosol] + H+ [cytosol]

95. ATP-dependent permease AUS1
   Lanosterol [extracellular] => Lanosterol [cytosol]

96. spermidine transport via ABC system, EC 3.6.3.31
   H2O [cytosol] + ATP [cytosol] + Spermidine [extracellular] => ADP [cytosol] + Phosphate [cytosol] + H+ [cytosol] + Spermidine [cytosol]

97. L-valine transport in via proton symport
   H+ [extracellular] + L-Valine [extracellular] => H+ [cytosol] + L-Valine [cytosol]

98. chlorideion transport out via diffusion
   Cl- [extracellular] => Cl- [cytosol]

99. sulfate transport in via proton symport, EC 2.A.53.-.-
   Sulfate [extracellular] + H+ [extracellular] => Sulfate [cytosol] + H+ [cytosol]

100. calcium transport in/out via proton antiporter, EC 2.A.19.-.-
   Ca2+ [extracellular] + H+ [cytosol] => Ca2+ [cytosol] + H+ [extracellular]

101. folate transport via proton simport
   H+ [extracellular] + Folate [extracellular] => H+ [cytosol] + Folate [cytosol]

102. NMN permease
   Nicotinamide ribonucleotide [extracellular] => Nicotinamide ribonucleotide [cytosol]

103. Octadecanoate transport via proton symport
   H+ [extracellular] + ocdca [extracellular] => H+ [cytosol] + ocdca [cytosol]

104. Copper transport via ABC system
   H2O [cytosol] + ATP [cytosol] + Cu2+ [extracellular] => ADP [cytosol] + Phosphate [cytosol] + Cu2+ [cytosol] + H+ [cytosol]
   Genes: 1590_._236_._peg_._2361 or 1590_._236_._peg_._2735 or 1590_._236_._peg_._2763

105. Copper-transporting ATPase, EC 3.6.3.-, 3.6.3.4, 3.A.3.-.-
   H2O [cytosol] + ATP [cytosol] + Cu2+ [cytosol] => ADP [cytosol] + Phosphate [cytosol] + Cu2+ [extracellular] + H+ [cytosol]
   Genes: 1590_._236_._peg_._2361 or 1590_._236_._peg_._2735 or 1590_._236_._peg_._2763

106. Mg2+-importing ATPase, EC 3.6.3.2, 7.2.2.m
   H2O [cytosol] + ATP [cytosol] + Mg [extracellular] => ADP [cytosol] + Phosphate [cytosol] + H+ [cytosol] + Mg [cytosol]

107. magnesium transport in/out via permease (no H+), EC 1.A.35.-.-
   Mg [cytosol] <=> Mg [extracellular]
   Genes: 1590_._236_._peg_._649

Genes: 1590_._236_._peg_._2897, 1590_._236_._peg_._1243, 1590_._236_._peg_._1561, 1590_._236_._peg_._173, 1590_._236_._peg_._874, 1590_._236_._peg_._1244, 1590_._236_._peg_._1562, 1590_._236_._peg_._171, 1590_._236_._peg_._875, 1590_._236_._peg_._2361, 1590_._236_._peg_._2735, 1590_._236_._peg_._2763, 1590_._236_._peg_._1183, 1590_._236_._peg_._2755, 1590_._236_._peg_._777, 1590_._236_._peg_._2776, 1590_._236_._peg_._2778, 1590_._236_._peg_._2777, 1590_._236_._peg_._1994, 1590_._236_._peg_._2780, 1590_._236_._peg_._300, 1590_._236_._peg_._301, 1590_._236_._peg_._392, 1590_._236_._peg_._452, 1590_._236_._peg_._472, 1590_._236_._peg_._2086, 1590_._236_._peg_._2288, 1590_._236_._peg_._2620, 1590_._236_._peg_._2624, 1590_._236_._peg_._3114, 1590_._236_._peg_._931, 1590_._236_._peg_._829, 1590_._236_._peg_._3063, 1590_._236_._peg_._3062, 1590_._236_._peg_._916, 1590_._236_._peg_._2592, 1590_._236_._peg_._270, 1590_._236_._peg_._272, 1590_._236_._peg_._2792, 1590_._236_._peg_._161, 1590_._236_._peg_._1466, 1590_._236_._peg_._1944, 1590_._236_._peg_._1954, 1590_._236_._peg_._1957, 1590_._236_._peg_._1958, 1590_._236_._peg_._1955, 1590_._236_._peg_._1956, 1590_._236_._peg_._2896, 1590_._236_._peg_._1370, 1590_._236_._peg_._64, 1590_._236_._peg_._2970, 1590_._236_._peg_._312, 1590_._236_._peg_._2601, 1590_._236_._peg_._2602, 1590_._236_._peg_._45, 1590_._236_._peg_._182, 1590_._236_._peg_._2163, 1590_._236_._peg_._2314, 1590_._236_._peg_._1711, 1590_._236_._peg_._2435, 1590_._236_._peg_._145, 1590_._236_._peg_._146, 1590_._236_._peg_._1848, 1590_._236_._peg_._2727, 1590_._236_._peg_._1119, 1590_._236_._peg_._499, 1590_._236_._peg_._501, 1590_._236_._peg_._2252, 1590_._236_._peg_._2263, 1590_._236_._peg_._423, 1590_._236_._peg_._552, 1590_._236_._peg_._550, 1590_._236_._peg_._555, 1590_._236_._peg_._556, 1590_._236_._peg_._551, 1590_._236_._peg_._1180, 1590_._236_._peg_._2189, 1590_._236_._peg_._120, 1590_._236_._peg_._909, 1590_._236_._peg_._1767, 1590_._236_._peg_._1821, 1590_._236_._peg_._2023, 1590_._236_._peg_._2101, 1590_._236_._peg_._236, 1590_._236_._peg_._2414, 1590_._236_._peg_._899, 1590_._236_._peg_._649, 1590_._236_._peg_._242, 1590_._236_._peg_._243, 1590_._236_._peg_._2988, 1590_._236_._peg_._495, 1590_._236_._peg_._1850, 1590_._236_._peg_._2054, 1590_._236_._peg_._177, 1590_._236_._peg_._2258, 1590_._236_._peg_._2259, 1590_._236_._peg_._2260, 1590_._236_._peg_._1579, 1590_._236_._peg_._2080, 1590_._236_._peg_._729, 1590_._236_._peg_._284, 1590_._236_._peg_._285, 1590_._236_._peg_._1910, 1590_._236_._peg_._3113, 1590_._236_._peg_._226, 1590_._236_._peg_._2398, 1590_._236_._peg_._259, 1590_._236_._peg_._2629, 1590_._236_._peg_._2874, 1590_._236_._peg_._3115, 1590_._236_._peg_._86, 1590_._236_._peg_._89, 1590_._236_._peg_._1911, 1590_._236_._peg_._2399

Subsystem: Transport